Oxidative Phosphorylation in an organism or community that the file does not name
Subsystem of 644 (emmaatlls/git_repository_emma), a genome-scale metabolic model of an organism or community that the file does not name. It holds 48 reactions and 71 genes.
The model file names no subsystems; reactions are grouped by the subsystem or pathway that their identifiers have in BiGG, VMH, KEGG or MetaCyc, so a group may be only a fragment of its pathway.

reaction | equation | compartment | EC | gene rule | PMID
ATPS4rpp: ATP synthase (four protons for one ATP) (periplasm) | ADP [cytosol] + 4 H+ [periplasm] + Phosphate [cytosol] <=> ATP [cytosol] + H2O [cytosol] + 3 H+ [cytosol] | several | 3.6.3.14 | (JMCDPC_00782 and JMCDPC_00784 and JMCDPC_00786 and JMCDPC_00787 and JMCDPC_00788 and JMCDPC_00789) or (JMCDPC_00782 and JMCDPC_00783 and JMCDPC_00784 and JMCDPC_00785 and JMCDPC_00786 and JMCDPC_00787 and JMCDPC_00788) or (JMCDPC_00782 and JMCDPC_00784 and JMCDPC_00785 and JMCDPC_00786 and JMCDPC_00787 and JMCDPC_00788 and JMCDPC_00789) | -
CA2abc: Calcium transport via ABC system | ATP [cytosol] + Calcium [extracellular space] + H2O [cytosol] => ADP [cytosol] + Calcium [cytosol] + H+ [cytosol] + Phosphate [cytosol] | several | 3.6.3.8 | - | -
CYTBD: Cytochrome oxidase bd (ubiquinol-8: 2 protons) | 2 H+ [cytosol] + 0.5 O2 [cytosol] + Ubiquinol-8 [cytosol] => H2O [cytosol] + 2 H+ [extracellular space] + Ubiquinone-8 [cytosol] | several | - | JMCDPC_02070 or (JMCDPC_02031 and JMCDPC_02032 and JMCDPC_02070) | -
CYTBDpp: Cytochrome oxidase bd (ubiquinol-8: 2 protons) (periplasm) | 2 H+ [cytosol] + 0.5 O2 [cytosol] + Ubiquinol-8 [cytosol] => H2O [cytosol] + 2 H+ [periplasm] + Ubiquinone-8 [cytosol] | several | - | JMCDPC_02031 and JMCDPC_02032 | -
CYTBO3_4pp: Cytochrome oxidase bo3 (ubiquinol-8: 4 protons) (periplasm) | 4 H+ [cytosol] + 0.5 O2 [cytosol] + Ubiquinol-8 [cytosol] => H2O [cytosol] + 4 H+ [periplasm] + Ubiquinone-8 [cytosol] | several | - | (JMCDPC_02069 and JMCDPC_02070) or (JMCDPC_02069 and JMCDPC_02070 and JMCDPC_02071) or (JMCDPC_02068 and JMCDPC_02069 and JMCDPC_02070 and JMCDPC_02071) | -
FDH4pp: Formate dehydrogenase (quinone-8) (periplasm) | Formate [periplasm] + 2 H+ [cytosol] + Ubiquinone-8 [cytosol] => CO2 [periplasm] + H+ [periplasm] + Ubiquinol-8 [cytosol] | several | - | JMCDPC_04174 | -
FDH4pp_1: Formate dehydrogenase (quinone-8) (periplasm) | Formate [periplasm] + 2 H+ [cytosol] + Ubiquinone-8 [cytosol] => CO2 [cytosol] + H+ [periplasm] + Ubiquinol-8 [cytosol] | several | 1.2.2.1 | JMCDPC_04174 | -
GLCDpp: Glucose dehydrogenase (ubiquinone-8 as acceptor) (periplasm) | D-Glucose [periplasm] + H2O [periplasm] + Ubiquinone-8 [cytosol] => D-Gluconate [periplasm] + H+ [periplasm] + Ubiquinol-8 [cytosol] | several | - | JMCDPC_02865 | -
HYD1pp: Hydrogenase (ubiquinone-8: 2 protons) (periplasm) | Hydrogen [cytosol] + 2 H+ [cytosol] + Ubiquinone-8 [cytosol] => 2 H+ [periplasm] + Ubiquinol-8 [cytosol] | several | - | JMCDPC_00766 | -
LDH_D2: D-lactate dehydrogenase | D-Lactate + Ubiquinone-8 => Pyruvate + Ubiquinol-8 | cytosol | - | JMCDPC_00631 and JMCDPC_00633 and JMCDPC_00844 | -
L_LACD2: L-Lactate dehydrogenase (ubiquinone) | L-Lactate + Ubiquinone-8 => Pyruvate + Ubiquinol-8 | cytosol | 1.1.2.3 | JMCDPC_03990 | -
NADH16pp: NADH dehydrogenase (ubiquinone-8 & 3 protons) (periplasm) | 4 H+ [cytosol] + Nicotinamide adenine dinucleotide - reduced [cytosol] + Ubiquinone-8 [cytosol] => 3 H+ [periplasm] + Nicotinamide adenine dinucleotide [cytosol] + Ubiquinol-8 [cytosol] | several | 1.6.5.3 | JMCDPC_02128 and JMCDPC_02130 | -
NADH5: NADH dehydrogenase (ubiquinone-8 ) | H+ + Nicotinamide adenine dinucleotide - reduced + Ubiquinone-8 => Nicotinamide adenine dinucleotide + Ubiquinol-8 | cytosol | - | JMCDPC_00564 or JMCDPC_00723 or JMCDPC_01678 or JMCDPC_02130 or JMCDPC_02846 | -
NADPHQR2: NADPH Quinone Reductase (Ubiquinone-8) | H+ + Nicotinamide adenine dinucleotide phosphate - reduced + Ubiquinone-8 => Nicotinamide adenine dinucleotide phosphate + Ubiquinol-8 | cytosol | - | JMCDPC_00112 or JMCDPC_00564 or JMCDPC_04088 | -
NADTRHD: NAD transhydrogenase | Nicotinamide adenine dinucleotide + Nicotinamide adenine dinucleotide phosphate - reduced => Nicotinamide adenine dinucleotide - reduced + Nicotinamide adenine dinucleotide phosphate | cytosol | 1.6.1.1, 1.6.1.2, 1.6.1.3 | JMCDPC_00044 and JMCDPC_00048 | -
NO3R1pp: Nitrate reductase (Ubiquinol-8) (periplasm) | 2 H+ [cytosol] + Nitrate [cytosol] + Ubiquinol-8 [cytosol] => H2O [cytosol] + 2 H+ [periplasm] + Nitrite [cytosol] + Ubiquinone-8 [cytosol] | several | - | (JMCDPC_00856 and JMCDPC_00857 and JMCDPC_00859) or (JMCDPC_00856 and JMCDPC_00857 and JMCDPC_00858 and JMCDPC_00859) | -
NTRIR2x: Nitrite Reductase (NADH) | 5 H+ + 3 Nicotinamide adenine dinucleotide - reduced + Nitrite => 2 H2O + 3 Nicotinamide adenine dinucleotide + Ammonium | cytosol | 1.7.1.15, 1.7.1.4 | JMCDPC_01987 or JMCDPC_03396 or JMCDPC_03397 or (JMCDPC_01987 and JMCDPC_01989) or (JMCDPC_03396 and JMCDPC_03397) | -
PPK: Polyphosphate kinase | ATP + Phosphate => ADP + Diphosphate | cytosol | - | JMCDPC_00571 or JMCDPC_02389 | -
PPK2: Polyphosphate kinase | ATP + Diphosphate => ADP + Inorganic triphosphate | cytosol | - | JMCDPC_00571 or JMCDPC_02389 | -
QMO2: Quinol monooxygenase (Ubiquinol-8) | 2 O2 + Ubiquinol-8 => 2 H+ + 2 Superoxide anion + Ubiquinone-8 | cytosol | - | - | -
SUCD4: Succinate dehyrdogenase | Flavin adenine dinucleotide reduced + Ubiquinone-8 => Flavin adenine dinucleotide oxidized + Ubiquinol-8 | cytosol | - | (JMCDPC_02026 and JMCDPC_02027 and JMCDPC_02690) or (JMCDPC_02055 and JMCDPC_02056 and JMCDPC_02057) | -
SUCDi: Succinate dehydrogenase (irreversible) | Ubiquinone-8 + Succinate => Fumarate + Ubiquinol-8 | cytosol | - | JMCDPC_02057 or (JMCDPC_02055 and JMCDPC_02057) or (JMCDPC_02055 and JMCDPC_02057 and JMCDPC_02058) | -
TETDHpp3: Tetrathionate Dehydrogenase ubiquinone 8  periplasm | Ubiquinol-8 [cytosol] + Tetrathionate [periplasm] => 2 H+ [periplasm] + Ubiquinone-8 [cytosol] + 2 Thiosulfate [periplasm] | several | - | JMCDPC_04176 | -
TSULDHpp1: Thiosulfate Dehydrogenase menaquinone 8  periplasm | 2 H+ [periplasm] + Menaquinol 8 [cytosol] + Thiosulfate [periplasm] => Hydrogen sulfide [periplasm] + 2 H+ [cytosol] + Menaquinone 8 [cytosol] + Sulfite [periplasm] | several | - | JMCDPC_04176 | -
FDH5pp: Formate Dehydrogenase (menaquinone-8) (periplasm) | Formate [periplasm] + 2 H+ [cytosol] + Menaquinone 8 [cytosol] => CO2 [periplasm] + H+ [periplasm] + Menaquinol 8 [cytosol] | several | - | JMCDPC_04174 | -
DMSOR1pp: Dimethyl sulfoxide reductase (Menaquinol 8) (periplasm) | Dimethyl sulfoxide [periplasm] + Menaquinol 8 [cytosol] => Dimethyl sulfide [periplasm] + H2O [periplasm] + Menaquinone 8 [cytosol] | several | - | JMCDPC_04176 | -
FDH5pp_1: Formate Dehydrogenase (menaquinone-8) (periplasm) | Formate [periplasm] + 2 H+ [cytosol] + Menaquinone 8 [cytosol] => CO2 [cytosol] + H+ [periplasm] + Menaquinol 8 [cytosol] | several | 1.2.2.1 | JMCDPC_04174 | -
NO3R2: Nitrate reductase (Menaquinol-8) | 2 H+ [cytosol] + Menaquinol 8 [cytosol] + Nitrate [cytosol] => H2O [cytosol] + 2 H+ [extracellular space] + Menaquinone 8 [cytosol] + Nitrite [cytosol] | several | - | JMCDPC_01986 | -
HYD2pp: Hydrogenase (menaquinone8: 2 protons) (periplasm) | Hydrogen [cytosol] + 2 H+ [cytosol] + Menaquinone 8 [cytosol] => 2 H+ [periplasm] + Menaquinol 8 [cytosol] | several | - | JMCDPC_00766 | -
NO3R2pp: Nitrate reductase (Menaquinol-8) (periplasm) | 2 H+ [cytosol] + Menaquinol 8 [cytosol] + Nitrate [cytosol] => H2O [cytosol] + 2 H+ [periplasm] + Menaquinone 8 [cytosol] + Nitrite [cytosol] | several | - | (JMCDPC_00856 and JMCDPC_00857 and JMCDPC_00859) or (JMCDPC_00856 and JMCDPC_00857 and JMCDPC_00858 and JMCDPC_00859) | -
L_LACD3: L-Lactate dehydrogenase (menaquinone) | L-Lactate + Menaquinone 8 => Menaquinol 8 + Pyruvate | cytosol | 1.1.2.3 | JMCDPC_03990 | -
TETDHpp1: Tetrathionate Dehydrogenase menaquinone 8  periplasm | Menaquinol 8 [cytosol] + Tetrathionate [periplasm] => 2 H+ [periplasm] + Menaquinone 8 [cytosol] + 2 Thiosulfate [periplasm] | several | - | JMCDPC_04176 | -
NADH10: NADH dehydrogenase (menaquinone-8 & 0 protons) | H+ + Menaquinone 8 + Nicotinamide adenine dinucleotide - reduced => Menaquinol 8 + Nicotinamide adenine dinucleotide | cytosol | - | JMCDPC_01678 or JMCDPC_02130 or JMCDPC_02846 or (JMCDPC_02126 and JMCDPC_02128) | -
NADH17pp: NADH dehydrogenase (menaquinone-8 & 3 protons) (periplasm) | 4 H+ [cytosol] + Menaquinone 8 [cytosol] + Nicotinamide adenine dinucleotide - reduced [cytosol] => 3 H+ [periplasm] + Menaquinol 8 [cytosol] + Nicotinamide adenine dinucleotide [cytosol] | several | 1.6.5.3 | JMCDPC_02128 and JMCDPC_02130 | -
NADPHQR3: NADPH Quinone Reductase (Menaquinone-8) | H+ + Menaquinone 8 + Nicotinamide adenine dinucleotide phosphate - reduced => Menaquinol 8 + Nicotinamide adenine dinucleotide phosphate | cytosol | - | JMCDPC_02846 | -
TSULDHpp2: Thiosulfate Dehydrogenase Demethylmenaquinol 8  periplasm | 2-Demethylmenaquinol 8 [cytosol] + 2 H+ [periplasm] + Thiosulfate [periplasm] => 2-Demethylmenaquinone 8 [cytosol] + Hydrogen sulfide [periplasm] + 2 H+ [cytosol] + Sulfite [periplasm] | several | - | JMCDPC_04176 | -
HYD3pp: Hydrogenase (Demethylmenaquinone-8: 2 protons) (periplasm) | 2-Demethylmenaquinone 8 [cytosol] + Hydrogen [cytosol] + 2 H+ [cytosol] => 2-Demethylmenaquinol 8 [cytosol] + 2 H+ [periplasm] | several | 1.18.99.1 | JMCDPC_00766 | -
DMSOR2pp: Dimethyl sulfoxide reductase (Demethylmenaquinol 8) (periplasm) | 2-Demethylmenaquinol 8 [cytosol] + Dimethyl sulfoxide [periplasm] => 2-Demethylmenaquinone 8 [cytosol] + Dimethyl sulfide [periplasm] + H2O [periplasm] | several | - | JMCDPC_04176 | -
NADH18pp: NADH dehydrogenase (demethylmenaquinone-8 & 3 protons) (periplasm) | 2-Demethylmenaquinone 8 [cytosol] + 4 H+ [cytosol] + Nicotinamide adenine dinucleotide - reduced [cytosol] => 2-Demethylmenaquinol 8 [cytosol] + 3 H+ [periplasm] + Nicotinamide adenine dinucleotide [cytosol] | several | 1.6.5.3 | JMCDPC_02128 and JMCDPC_02130 | -
TETDHpp2: Tetrathionate Dehydrogenase Demethylmenaquinol 8 periplasm | 2-Demethylmenaquinol 8 [cytosol] + Tetrathionate [periplasm] => 2-Demethylmenaquinone 8 [cytosol] + 2 H+ [periplasm] + 2 Thiosulfate [periplasm] | several | - | JMCDPC_04176 | -
NADH9: NADH dehydrogenase (demethylmenaquinone-8 & 0 protons) | 2-Demethylmenaquinone 8 + H+ + Nicotinamide adenine dinucleotide - reduced => 2-Demethylmenaquinol 8 + Nicotinamide adenine dinucleotide | cytosol | - | JMCDPC_01678 or JMCDPC_02130 or JMCDPC_02846 or (JMCDPC_02126 and JMCDPC_02128) | -
TSULDHpp3: Thiosulfate Dehydrogenase ubiquinone 8  periplasm | 2 H+ [periplasm] + Ubiquinol-8 [cytosol] + Thiosulfate [periplasm] => Hydrogen sulfide [periplasm] + 2 H+ [cytosol] + Ubiquinone-8 [cytosol] + Sulfite [periplasm] | several | - | JMCDPC_04176 | -
THD2pp: NAD(P) transhydrogenase (periplasm) | 2 H+ [periplasm] + Nicotinamide adenine dinucleotide - reduced [cytosol] + Nicotinamide adenine dinucleotide phosphate [cytosol] => 2 H+ [cytosol] + Nicotinamide adenine dinucleotide [cytosol] + Nicotinamide adenine dinucleotide phosphate - reduced [cytosol] | several | 1.6.1.1 | JMCDPC_00044 and JMCDPC_00048 | -
TRDR: Thioredoxin reductase (NADPH) | H+ + Nicotinamide adenine dinucleotide phosphate - reduced + Oxidized thioredoxin => Nicotinamide adenine dinucleotide phosphate + Reduced thioredoxin | cytosol | 1.6.4.5, 1.8.1.9 | JMCDPC_00029 or JMCDPC_01056 or JMCDPC_02422 or JMCDPC_02505 or JMCDPC_02810 or JMCDPC_03501 or JMCDPC_03516 or JMCDPC_04066 or (JMCDPC_01056 and JMCDPC_04066) or (JMCDPC_02404 and JMCDPC_04066) | -
TTONR2pp: Trithionate Reductase | Ubiquinol-8 [cytosol] + Trithionate [extracellular space] => 4 H+ [cytosol] + Ubiquinone-8 [cytosol] + Sulfite [extracellular space] + Thiosulfate [extracellular space] | several | - | JMCDPC_04176 | -
CYO1_KT: Ubiquinol   cytochrome c reductase | 2 Ferricytochrome c C42H52FeN8O6S2 [cytosol] + 2 H+ [cytosol] + Ubiquinol-8 [cytosol] => 2 Ferrocytochrome c C42H53FeN8O6S2 [cytosol] + 2 H+ [periplasm] + Ubiquinone-8 [cytosol] | several | - | JMCDPC_01382 and JMCDPC_01383 and JMCDPC_01384 | -
CYTCAA3pp: Cytochrome c oxidase aa3  2 protons1 electron    periplasm | 2 Ferrocytochrome c C42H53FeN8O6S2 [cytosol] + 2 H+ [cytosol] + 0.5 O2 [cytosol] => 2 Ferricytochrome c C42H52FeN8O6S2 [cytosol] + H2O [cytosol] + 2 H+ [periplasm] | several | - | JMCDPC_04252 and JMCDPC_04254 and JMCDPC_04256 and JMCDPC_04257 | -
CYTCBB3pp: Cytochrome c oxidase bb3  05 protons1 electron    periplasm | 2 Ferrocytochrome c C42H53FeN8O6S2 [cytosol] + H+ [cytosol] + 0.5 O2 [cytosol] => 2 Ferricytochrome c C42H52FeN8O6S2 [cytosol] + H2O [cytosol] + H+ [periplasm] | several | - | (JMCDPC_03682 and JMCDPC_03684 and JMCDPC_03685) or (JMCDPC_03682 and JMCDPC_03683 and JMCDPC_03684 and JMCDPC_03685) | -

Genes: JMCDPC_00782, JMCDPC_00784, JMCDPC_00786, JMCDPC_00787, JMCDPC_00788, JMCDPC_00789, JMCDPC_00783, JMCDPC_00785, JMCDPC_01382, JMCDPC_01383, JMCDPC_01384, JMCDPC_02070, JMCDPC_02031, JMCDPC_02032, JMCDPC_02069, JMCDPC_02071, JMCDPC_02068, JMCDPC_04252, JMCDPC_04254, JMCDPC_04256, JMCDPC_04257, JMCDPC_03682, JMCDPC_03684, JMCDPC_03685, JMCDPC_03683, JMCDPC_04176, JMCDPC_04174, JMCDPC_02865, JMCDPC_00766, JMCDPC_00631, JMCDPC_00633, JMCDPC_00844, JMCDPC_03990, JMCDPC_01678, JMCDPC_02130, JMCDPC_02846, JMCDPC_02126, JMCDPC_02128, JMCDPC_00564, JMCDPC_00723, JMCDPC_00112, JMCDPC_04088, JMCDPC_00044, JMCDPC_00048, JMCDPC_00856, JMCDPC_00857, JMCDPC_00859, JMCDPC_00858, JMCDPC_01986, JMCDPC_01987, JMCDPC_03396, JMCDPC_03397, JMCDPC_01989, JMCDPC_00571, JMCDPC_02389, JMCDPC_02026, JMCDPC_02027, JMCDPC_02690, JMCDPC_02055, JMCDPC_02056, JMCDPC_02057, JMCDPC_02058, JMCDPC_00029, JMCDPC_01056, JMCDPC_02422, JMCDPC_02505, JMCDPC_02810, JMCDPC_03501, JMCDPC_03516, JMCDPC_04066, JMCDPC_02404